A KEGG organism pathway
Organism: Sphingobium amiense (Prokaryotes > Bacteria > Alphaproteobacteria > Sphingobium)
Derived from the reference map by orthology, which does not show that the pathway is active here.

Reaction sequence 1
1. Acetyl-[acyl-carrier protein] + Malonyl-[acyl-carrier protein] => Acetoacetyl-[acp]. Acetyl-[acyl-carrier protein] + Malonyl-[acyl-carrier protein] <=> Acetoacetyl-[acp] + CO2 + Acyl-carrier protein (R04355, EC 2.3.1.179). Catalysed by 3-oxoacyl-[acyl-carrier-protein] synthase II: SAMIE_1004390.
2. Acetoacetyl-[acp] => (3R)-3-Hydroxybutanoyl-[acyl-carrier protein]. (3R)-3-Hydroxybutanoyl-[acyl-carrier protein] + NADP+ <=> Acetoacetyl-[acp] + NADPH + H+ (R04533, EC 1.1.1.100). Catalysed by 3-oxoacyl-[acyl-carrier protein] reductase: SAMIE_1004370, SAMIE_1004500, SAMIE_1017100, SAMIE_1018970, SAMIE_1031520.
3. (3R)-3-Hydroxybutanoyl-[acyl-carrier protein] => But-2-enoyl-[acyl-carrier protein]. (3R)-3-Hydroxybutanoyl-[acyl-carrier protein] <=> But-2-enoyl-[acyl-carrier protein] + H2O (R04428, EC 4.2.1.59). Catalysed by 3-hydroxyacyl-[acyl-carrier-protein] dehydratase: SAMIE_1009610.
4. But-2-enoyl-[acyl-carrier protein] => Butyryl-[acp]. Butyryl-[acp] + NAD+ <=> But-2-enoyl-[acyl-carrier protein] + NADH + H+ (R04429, EC 1.3.1.9). Catalysed by enoyl-[acyl-carrier protein] reductase I: SAMIE_1001360, SAMIE_1035790, SAMIE_3001030; enoyl-[acyl-carrier protein] reductase II: SAMIE_1022010. Alternatively: Butyryl-[acp] + NADP+ <=> But-2-enoyl-[acyl-carrier protein] + NADPH + H+ (R04430, EC 1.3.1.10). Catalysed by enoyl-[acyl-carrier protein] reductase I: SAMIE_1001360, SAMIE_1035790, SAMIE_3001030.
5. Butyryl-[acp] + Malonyl-[acyl-carrier protein] => 3-Oxohexanoyl-[acp]. Butyryl-[acp] + Malonyl-[acyl-carrier protein] <=> 3-Oxohexanoyl-[acp] + CO2 + Acyl-carrier protein (R04952, EC 2.3.1.179). Catalysed by 3-oxoacyl-[acyl-carrier-protein] synthase II: SAMIE_1004390.
6. 3-Oxohexanoyl-[acp] => (3R)-3-Hydroxyhexanoyl-[acyl-carrier protein]. (3R)-3-Hydroxyhexanoyl-[acyl-carrier protein] + NADP+ <=> 3-Oxohexanoyl-[acp] + NADPH + H+ (R04953, EC 1.1.1.100). Catalysed by 3-oxoacyl-[acyl-carrier protein] reductase: SAMIE_1004370, SAMIE_1004500, SAMIE_1017100, SAMIE_1018970, SAMIE_1031520.
7. (3R)-3-Hydroxyhexanoyl-[acyl-carrier protein] => trans-Hex-2-enoyl-[acp]. (3R)-3-Hydroxyhexanoyl-[acyl-carrier protein] <=> trans-Hex-2-enoyl-[acp] + H2O (R04954, EC 4.2.1.59). Catalysed by 3-hydroxyacyl-[acyl-carrier-protein] dehydratase: SAMIE_1009610.
8. trans-Hex-2-enoyl-[acp] => Hexanoyl-[acp]. Hexanoyl-[acp] + NAD+ <=> trans-Hex-2-enoyl-[acp] + NADH + H+ (R04955, EC 1.3.1.9). Catalysed by enoyl-[acyl-carrier protein] reductase I: SAMIE_1001360, SAMIE_1035790, SAMIE_3001030; enoyl-[acyl-carrier protein] reductase II: SAMIE_1022010. Alternatively: Hexanoyl-[acp] + NADP+ <=> trans-Hex-2-enoyl-[acp] + NADPH + H+ (R04956, EC 1.3.1.10). Catalysed by enoyl-[acyl-carrier protein] reductase I: SAMIE_1001360, SAMIE_1035790, SAMIE_3001030.
9. Hexanoyl-[acp] + Malonyl-[acyl-carrier protein] => 3-Oxooctanoyl-[acp]. Hexanoyl-[acp] + Malonyl-[acyl-carrier protein] <=> 3-Oxooctanoyl-[acp] + CO2 + Acyl-carrier protein (R04957, EC 2.3.1.179). Catalysed by 3-oxoacyl-[acyl-carrier-protein] synthase II: SAMIE_1004390.
10. 3-Oxooctanoyl-[acp] => (3R)-3-Hydroxyoctanoyl-[acyl-carrier protein]. (3R)-3-Hydroxyoctanoyl-[acyl-carrier protein] + NADP+ <=> 3-Oxooctanoyl-[acp] + NADPH + H+ (R04536, EC 1.1.1.100). Catalysed by 3-oxoacyl-[acyl-carrier protein] reductase: SAMIE_1004370, SAMIE_1004500, SAMIE_1017100, SAMIE_1018970, SAMIE_1031520.
11. (3R)-3-Hydroxyoctanoyl-[acyl-carrier protein] => trans-Oct-2-enoyl-[acp]. (3R)-3-Hydroxyoctanoyl-[acyl-carrier protein] <=> trans-Oct-2-enoyl-[acp] + H2O (R04537, EC 4.2.1.59). Catalysed by 3-hydroxyacyl-[acyl-carrier-protein] dehydratase: SAMIE_1009610.
12. trans-Oct-2-enoyl-[acp] => Octanoyl-[acp]. Octanoyl-[acp] + NAD+ <=> trans-Oct-2-enoyl-[acp] + NADH + H+ (R04958, EC 1.3.1.9). Catalysed by enoyl-[acyl-carrier protein] reductase I: SAMIE_1001360, SAMIE_1035790, SAMIE_3001030; enoyl-[acyl-carrier protein] reductase II: SAMIE_1022010. Alternatively: Octanoyl-[acp] + NADP+ <=> trans-Oct-2-enoyl-[acp] + NADPH + H+ (R04959, EC 1.3.1.10). Catalysed by enoyl-[acyl-carrier protein] reductase I: SAMIE_1001360, SAMIE_1035790, SAMIE_3001030.
13. Octanoyl-[acp] + Malonyl-[acyl-carrier protein] => 3-Oxodecanoyl-[acp]. Octanoyl-[acp] + Malonyl-[acyl-carrier protein] <=> 3-Oxodecanoyl-[acp] + CO2 + Acyl-carrier protein (R04960, EC 2.3.1.179). Catalysed by 3-oxoacyl-[acyl-carrier-protein] synthase II: SAMIE_1004390.
14. 3-Oxodecanoyl-[acp] => (3R)-3-Hydroxydecanoyl-[acyl-carrier protein]. (3R)-3-Hydroxydecanoyl-[acyl-carrier protein] + NADP+ <=> 3-Oxodecanoyl-[acp] + NADPH (R04534, EC 1.1.1.100). Catalysed by 3-oxoacyl-[acyl-carrier protein] reductase: SAMIE_1004370, SAMIE_1004500, SAMIE_1017100, SAMIE_1018970, SAMIE_1031520.
15. (3R)-3-Hydroxydecanoyl-[acyl-carrier protein] => trans-Dec-2-enoyl-[acp]. (3R)-3-Hydroxydecanoyl-[acyl-carrier protein] <=> trans-Dec-2-enoyl-[acp] + H2O (R04535, EC 4.2.1.59). Catalysed by 3-hydroxyacyl-[acyl-carrier-protein] dehydratase: SAMIE_1009610.
16. trans-Dec-2-enoyl-[acp] => Decanoyl-[acp]. Decanoyl-[acp] + NAD+ <=> trans-Dec-2-enoyl-[acp] + NADH + H+ (R04961, EC 1.3.1.9). Catalysed by enoyl-[acyl-carrier protein] reductase I: SAMIE_1001360, SAMIE_1035790, SAMIE_3001030; enoyl-[acyl-carrier protein] reductase II: SAMIE_1022010. Alternatively: Decanoyl-[acp] + NADP+ <=> trans-Dec-2-enoyl-[acp] + NADPH + H+ (R04962, EC 1.3.1.10). Catalysed by enoyl-[acyl-carrier protein] reductase I: SAMIE_1001360, SAMIE_1035790, SAMIE_3001030.
17. Decanoyl-[acp] + Malonyl-[acyl-carrier protein] => 3-Oxododecanoyl-[acp]. Decanoyl-[acp] + Malonyl-[acyl-carrier protein] <=> 3-Oxododecanoyl-[acp] + CO2 + Acyl-carrier protein (R04963, EC 2.3.1.179). Catalysed by 3-oxoacyl-[acyl-carrier-protein] synthase II: SAMIE_1004390.
18. 3-Oxododecanoyl-[acp] => (3R)-3-Hydroxydodecanoyl-[acyl-carrier protein]. (3R)-3-Hydroxydodecanoyl-[acyl-carrier protein] + NADP+ <=> 3-Oxododecanoyl-[acp] + NADPH + H+ (R04964, EC 1.1.1.100). Catalysed by 3-oxoacyl-[acyl-carrier protein] reductase: SAMIE_1004370, SAMIE_1004500, SAMIE_1017100, SAMIE_1018970, SAMIE_1031520.
19. (3R)-3-Hydroxydodecanoyl-[acyl-carrier protein] => trans-Dodec-2-enoyl-[acp]. (3R)-3-Hydroxydodecanoyl-[acyl-carrier protein] <=> trans-Dodec-2-enoyl-[acp] + H2O (R04965, EC 4.2.1.59). Catalysed by 3-hydroxyacyl-[acyl-carrier-protein] dehydratase: SAMIE_1009610.
20. trans-Dodec-2-enoyl-[acp] => Dodecanoyl-[acyl-carrier protein]. Dodecanoyl-[acyl-carrier protein] + NAD+ <=> trans-Dodec-2-enoyl-[acp] + NADH + H+ (R04724, EC 1.3.1.9). Catalysed by enoyl-[acyl-carrier protein] reductase I: SAMIE_1001360, SAMIE_1035790, SAMIE_3001030; enoyl-[acyl-carrier protein] reductase II: SAMIE_1022010. Alternatively: Dodecanoyl-[acyl-carrier protein] + NADP+ <=> trans-Dodec-2-enoyl-[acp] + NADPH + H+ (R04725, EC 1.3.1.10). Catalysed by enoyl-[acyl-carrier protein] reductase I: SAMIE_1001360, SAMIE_1035790, SAMIE_3001030.
21. Dodecanoyl-[acyl-carrier protein] + Malonyl-[acyl-carrier protein] => 3-Oxotetradecanoyl-[acp]. Dodecanoyl-[acyl-carrier protein] + Malonyl-[acyl-carrier protein] <=> 3-Oxotetradecanoyl-[acp] + CO2 + Acyl-carrier protein (R04726, EC 2.3.1.179). Catalysed by 3-oxoacyl-[acyl-carrier-protein] synthase II: SAMIE_1004390.
22. 3-Oxotetradecanoyl-[acp] => (3R)-3-Hydroxytetradecanoyl-[acyl-carrier protein]. (3R)-3-Hydroxytetradecanoyl-[acyl-carrier protein] + NADP+ <=> 3-Oxotetradecanoyl-[acp] + NADPH + H+ (R04566, EC 1.1.1.100). Catalysed by 3-oxoacyl-[acyl-carrier protein] reductase: SAMIE_1004370, SAMIE_1004500, SAMIE_1017100, SAMIE_1018970, SAMIE_1031520.
23. (3R)-3-Hydroxytetradecanoyl-[acyl-carrier protein] => trans-Tetradec-2-enoyl-[acp]. (3R)-3-Hydroxytetradecanoyl-[acyl-carrier protein] <=> trans-Tetradec-2-enoyl-[acp] + H2O (R04568, EC 4.2.1.59). Catalysed by 3-hydroxyacyl-[acyl-carrier-protein] dehydratase: SAMIE_1009610.
24. trans-Tetradec-2-enoyl-[acp] => Tetradecanoyl-[acp]. Tetradecanoyl-[acp] + NAD+ <=> trans-Tetradec-2-enoyl-[acp] + NADH + H+ (R04966, EC 1.3.1.9). Catalysed by enoyl-[acyl-carrier protein] reductase I: SAMIE_1001360, SAMIE_1035790, SAMIE_3001030; enoyl-[acyl-carrier protein] reductase II: SAMIE_1022010. Alternatively: Tetradecanoyl-[acp] + NADP+ <=> trans-Tetradec-2-enoyl-[acp] + NADPH + H+ (R04967, EC 1.3.1.10). Catalysed by enoyl-[acyl-carrier protein] reductase I: SAMIE_1001360, SAMIE_1035790, SAMIE_3001030.
25. Tetradecanoyl-[acp] + Malonyl-[acyl-carrier protein] => 3-Oxohexadecanoyl-[acp]. Tetradecanoyl-[acp] + Malonyl-[acyl-carrier protein] <=> 3-Oxohexadecanoyl-[acp] + CO2 + Acyl-carrier protein (R04968, EC 2.3.1.179). Catalysed by 3-oxoacyl-[acyl-carrier-protein] synthase II: SAMIE_1004390.
26. 3-Oxohexadecanoyl-[acp] => (3R)-3-Hydroxypalmitoyl-[acyl-carrier protein]. (3R)-3-Hydroxypalmitoyl-[acyl-carrier protein] + NADP+ <=> 3-Oxohexadecanoyl-[acp] + NADPH + H+ (R04543, EC 1.1.1.100). Catalysed by 3-oxoacyl-[acyl-carrier protein] reductase: SAMIE_1004370, SAMIE_1004500, SAMIE_1017100, SAMIE_1018970, SAMIE_1031520.
27. (3R)-3-Hydroxypalmitoyl-[acyl-carrier protein] => trans-Hexadec-2-enoyl-[acp]. (3R)-3-Hydroxypalmitoyl-[acyl-carrier protein] <=> trans-Hexadec-2-enoyl-[acp] + H2O (R04544, EC 4.2.1.59). Catalysed by 3-hydroxyacyl-[acyl-carrier-protein] dehydratase: SAMIE_1009610.
28. trans-Hexadec-2-enoyl-[acp] => Hexadecanoyl-[acp]. Hexadecanoyl-[acp] + NAD+ <=> trans-Hexadec-2-enoyl-[acp] + NADH + H+ (R04969, EC 1.3.1.9). Catalysed by enoyl-[acyl-carrier protein] reductase I: SAMIE_1001360, SAMIE_1035790, SAMIE_3001030; enoyl-[acyl-carrier protein] reductase II: SAMIE_1022010. Alternatively: Hexadecanoyl-[acp] + NADP+ <=> trans-Hexadec-2-enoyl-[acp] + NADPH + H+ (R04970, EC 1.3.1.10). Catalysed by enoyl-[acyl-carrier protein] reductase I: SAMIE_1001360, SAMIE_1035790, SAMIE_3001030.

Reaction sequence 2
1. Palmitoyl-CoA => trans-Hexadec-2-enoyl-CoA. Palmitoyl-CoA + FAD <=> trans-Hexadec-2-enoyl-CoA + FADH2 (R01279, EC 1.3.8.7). Catalysed by acyl-CoA dehydrogenase: SAMIE_1015970, SAMIE_1019060, SAMIE_1032470, SAMIE_4000120.
2. trans-Hexadec-2-enoyl-CoA <=> (S)-3-Hydroxyhexadecanoyl-CoA. (S)-3-Hydroxyhexadecanoyl-CoA <=> trans-Hexadec-2-enoyl-CoA + H2O (R04738, EC 4.2.1.17). Catalysed by enoyl-CoA hydratase: SAMIE_1029570; 3-hydroxyacyl-CoA dehydrogenase / enoyl-CoA hydratase / 3-hydroxybutyryl-CoA epimerase: SAMIE_1006320.
3. (S)-3-Hydroxyhexadecanoyl-CoA <=> 3-Oxopalmitoyl-CoA. (S)-3-Hydroxyhexadecanoyl-CoA + NAD+ <=> 3-Oxopalmitoyl-CoA + NADH + H+ (R04737, EC 1.1.1.35). Catalysed by 3-hydroxyacyl-CoA dehydrogenase / enoyl-CoA hydratase / 3-hydroxybutyryl-CoA epimerase: SAMIE_1006320; 3-hydroxyacyl-CoA dehydrogenase: SAMIE_1015920.
4. 3-Oxopalmitoyl-CoA <=> Tetradecanoyl-CoA + Acetyl-CoA. Tetradecanoyl-CoA + Acetyl-CoA <=> CoA + 3-Oxopalmitoyl-CoA (R03991, EC 2.3.1.16). Catalysed by acetyl-CoA acyltransferase: SAMIE_1015900.
5. Tetradecanoyl-CoA => trans-Tetradec-2-enoyl-CoA. Tetradecanoyl-CoA + FAD <=> trans-Tetradec-2-enoyl-CoA + FADH2 (R03990, EC 1.3.8.7). Catalysed by acyl-CoA dehydrogenase: SAMIE_1015970, SAMIE_1019060, SAMIE_1032470, SAMIE_4000120.
6. trans-Tetradec-2-enoyl-CoA <=> (S)-3-Hydroxytetradecanoyl-CoA. (S)-3-Hydroxytetradecanoyl-CoA <=> trans-Tetradec-2-enoyl-CoA + H2O (R04740, EC 4.2.1.17). Catalysed by enoyl-CoA hydratase: SAMIE_1029570; 3-hydroxyacyl-CoA dehydrogenase / enoyl-CoA hydratase / 3-hydroxybutyryl-CoA epimerase: SAMIE_1006320.
7. (S)-3-Hydroxytetradecanoyl-CoA <=> 3-Oxotetradecanoyl-CoA. (S)-3-Hydroxytetradecanoyl-CoA + NAD+ <=> 3-Oxotetradecanoyl-CoA + NADH (R04739, EC 1.1.1.35). Catalysed by 3-hydroxyacyl-CoA dehydrogenase / enoyl-CoA hydratase / 3-hydroxybutyryl-CoA epimerase: SAMIE_1006320; 3-hydroxyacyl-CoA dehydrogenase: SAMIE_1015920.
8. 3-Oxotetradecanoyl-CoA <=> Lauroyl-CoA + Acetyl-CoA. Lauroyl-CoA + Acetyl-CoA <=> CoA + 3-Oxotetradecanoyl-CoA (R03858, EC 2.3.1.16). Catalysed by acetyl-CoA acyltransferase: SAMIE_1015900.
9. Lauroyl-CoA => 2-trans-Dodecenoyl-CoA. Lauroyl-CoA + FAD <=> 2-trans-Dodecenoyl-CoA + FADH2 (R03857, EC 1.3.8.7). Catalysed by acyl-CoA dehydrogenase: SAMIE_1015970, SAMIE_1019060, SAMIE_1032470, SAMIE_4000120.
10. 2-trans-Dodecenoyl-CoA <=> (S)-3-Hydroxydodecanoyl-CoA. (S)-3-Hydroxydodecanoyl-CoA <=> 2-trans-Dodecenoyl-CoA + H2O (R04170, EC 4.2.1.17). Catalysed by enoyl-CoA hydratase: SAMIE_1029570; 3-hydroxyacyl-CoA dehydrogenase / enoyl-CoA hydratase / 3-hydroxybutyryl-CoA epimerase: SAMIE_1006320.
11. (S)-3-Hydroxydodecanoyl-CoA <=> 3-Oxododecanoyl-CoA. (S)-3-Hydroxydodecanoyl-CoA + NAD+ <=> 3-Oxododecanoyl-CoA + NADH + H+ (R04741, EC 1.1.1.35). Catalysed by 3-hydroxyacyl-CoA dehydrogenase / enoyl-CoA hydratase / 3-hydroxybutyryl-CoA epimerase: SAMIE_1006320; 3-hydroxyacyl-CoA dehydrogenase: SAMIE_1015920.
12. 3-Oxododecanoyl-CoA <=> Decanoyl-CoA + Acetyl-CoA. Decanoyl-CoA + Acetyl-CoA <=> CoA + 3-Oxododecanoyl-CoA (R04742, EC 2.3.1.16). Catalysed by acetyl-CoA acyltransferase: SAMIE_1015900.
13. Decanoyl-CoA => trans-Dec-2-enoyl-CoA. Decanoyl-CoA + FAD <=> trans-Dec-2-enoyl-CoA + FADH2 (R04754, EC 1.3.8.7). Catalysed by acyl-CoA dehydrogenase: SAMIE_1015970, SAMIE_1019060, SAMIE_1032470, SAMIE_4000120.
14. trans-Dec-2-enoyl-CoA <=> (S)-Hydroxydecanoyl-CoA. (S)-Hydroxydecanoyl-CoA <=> trans-Dec-2-enoyl-CoA + H2O (R04744, EC 4.2.1.17). Catalysed by enoyl-CoA hydratase: SAMIE_1029570; 3-hydroxyacyl-CoA dehydrogenase / enoyl-CoA hydratase / 3-hydroxybutyryl-CoA epimerase: SAMIE_1006320.
15. (S)-Hydroxydecanoyl-CoA <=> 3-Oxodecanoyl-CoA. (S)-Hydroxydecanoyl-CoA + NAD+ <=> 3-Oxodecanoyl-CoA + NADH + H+ (R04743, EC 1.1.1.35). Catalysed by 3-hydroxyacyl-CoA dehydrogenase: SAMIE_1015920.
16. 3-Oxodecanoyl-CoA <=> Octanoyl-CoA + Acetyl-CoA. Octanoyl-CoA + Acetyl-CoA <=> CoA + 3-Oxodecanoyl-CoA (R03778, EC 2.3.1.16). Catalysed by acetyl-CoA acyltransferase: SAMIE_1015900.
17. Octanoyl-CoA => trans-Oct-2-enoyl-CoA. Octanoyl-CoA + FAD <=> trans-Oct-2-enoyl-CoA + FADH2 (R03777, EC 1.3.8.7). Catalysed by acyl-CoA dehydrogenase: SAMIE_1015970, SAMIE_1019060, SAMIE_1032470, SAMIE_4000120.
18. trans-Oct-2-enoyl-CoA <=> (S)-3-Hydroxyoctanoyl-CoA. (S)-3-Hydroxyoctanoyl-CoA <=> trans-Oct-2-enoyl-CoA + H2O (R04746, EC 4.2.1.17). Catalysed by enoyl-CoA hydratase: SAMIE_1029570; 3-hydroxyacyl-CoA dehydrogenase / enoyl-CoA hydratase / 3-hydroxybutyryl-CoA epimerase: SAMIE_1006320.
19. (S)-3-Hydroxyoctanoyl-CoA <=> 3-Oxooctanoyl-CoA. (S)-3-Hydroxyoctanoyl-CoA + NAD+ <=> 3-Oxooctanoyl-CoA + NADH + H+ (R04745, EC 1.1.1.35). Catalysed by 3-hydroxyacyl-CoA dehydrogenase / enoyl-CoA hydratase / 3-hydroxybutyryl-CoA epimerase: SAMIE_1006320; 3-hydroxyacyl-CoA dehydrogenase: SAMIE_1015920.
20. 3-Oxooctanoyl-CoA <=> Hexanoyl-CoA + Acetyl-CoA. Hexanoyl-CoA + Acetyl-CoA <=> CoA + 3-Oxooctanoyl-CoA (R04747, EC 2.3.1.16). Catalysed by acetyl-CoA acyltransferase: SAMIE_1015900.
21. Hexanoyl-CoA => trans-Hex-2-enoyl-CoA. Hexanoyl-CoA + FAD <=> trans-Hex-2-enoyl-CoA + FADH2 (R04751, EC 1.3.8.1, 1.3.8.7). Catalysed by butyryl-CoA dehydrogenase: SAMIE_1033840, SAMIE_2000960; acyl-CoA dehydrogenase: SAMIE_1015970, SAMIE_1019060, SAMIE_1032470, SAMIE_4000120.
22. trans-Hex-2-enoyl-CoA <=> (S)-Hydroxyhexanoyl-CoA. (S)-Hydroxyhexanoyl-CoA <=> trans-Hex-2-enoyl-CoA + H2O (R04749, EC 4.2.1.17). Catalysed by enoyl-CoA hydratase: SAMIE_1029570; 3-hydroxyacyl-CoA dehydrogenase / enoyl-CoA hydratase / 3-hydroxybutyryl-CoA epimerase: SAMIE_1006320.
23. (S)-Hydroxyhexanoyl-CoA <=> 3-Oxohexanoyl-CoA. (S)-Hydroxyhexanoyl-CoA + NAD+ <=> 3-Oxohexanoyl-CoA + NADH + H+ (R04748, EC 1.1.1.35). Catalysed by 3-hydroxyacyl-CoA dehydrogenase / enoyl-CoA hydratase / 3-hydroxybutyryl-CoA epimerase: SAMIE_1006320; 3-hydroxyacyl-CoA dehydrogenase: SAMIE_1015920.
24. 3-Oxohexanoyl-CoA <=> Butanoyl-CoA + Acetyl-CoA. Acetyl-CoA + Butanoyl-CoA <=> CoA + 3-Oxohexanoyl-CoA (R01177, EC 2.3.1.16, 2.3.1.9). Catalysed by acetyl-CoA C-acetyltransferase: SAMIE_1001410, SAMIE_1005140, SAMIE_1006330, SAMIE_1011330, SAMIE_1012700, SAMIE_1015900, SAMIE_1026860, SAMIE_1029670, SAMIE_1029860.
25. Butanoyl-CoA <=> Crotonoyl-CoA. Butanoyl-CoA + FAD <=> FADH2 + Crotonoyl-CoA (R01175, EC 1.3.8.1, 1.3.8.7). Catalysed by butyryl-CoA dehydrogenase: SAMIE_1033840, SAMIE_2000960; acyl-CoA dehydrogenase: SAMIE_1015970, SAMIE_1019060, SAMIE_1032470, SAMIE_4000120.
26. Crotonoyl-CoA <=> (S)-3-Hydroxybutanoyl-CoA. (S)-3-Hydroxybutanoyl-CoA <=> Crotonoyl-CoA + H2O (R03026, EC 4.2.1.17). Catalysed by enoyl-CoA hydratase: SAMIE_1029570; 3-hydroxyacyl-CoA dehydrogenase / enoyl-CoA hydratase / 3-hydroxybutyryl-CoA epimerase: SAMIE_1006320.
27. (S)-3-Hydroxybutanoyl-CoA <=> Acetoacetyl-CoA. (S)-3-Hydroxybutanoyl-CoA + NAD+ <=> Acetoacetyl-CoA + NADH + H+ (R01975, EC 1.1.1.35). Catalysed by 3-hydroxyacyl-CoA dehydrogenase / enoyl-CoA hydratase / 3-hydroxybutyryl-CoA epimerase: SAMIE_1006320; 3-hydroxyacyl-CoA dehydrogenase: SAMIE_1015920.
28. Acetoacetyl-CoA <=> Acetyl-CoA. 2 Acetyl-CoA <=> CoA + Acetoacetyl-CoA (R00238, EC 2.3.1.16, 2.3.1.9). Catalysed by acetyl-CoA C-acetyltransferase: SAMIE_1001410, SAMIE_1005140, SAMIE_1006330, SAMIE_1011330, SAMIE_1012700, SAMIE_1015900, SAMIE_1026860, SAMIE_1029670, SAMIE_1029860.

Reaction sequence 3 (genes listed for only part of it)
1. Acetyl-CoA => Malonyl-CoA. ATP + Acetyl-CoA + HCO3- <=> ADP + Orthophosphate + Malonyl-CoA (R00742, EC 6.4.1.2). Catalysed by acetyl-CoA carboxylase, biotin carboxylase subunit: SAMIE_1000270; acetyl-CoA carboxylase carboxyl transferase subunit alpha: SAMIE_1009670; acetyl-CoA carboxylase carboxyl transferase subunit beta: SAMIE_1008200; acetyl-CoA carboxylase biotin carboxyl carrier protein: SAMIE_1000280.
2. Malonyl-CoA => Malonyl-[acyl-carrier protein]. Malonyl-CoA + Acyl-carrier protein <=> CoA + Malonyl-[acyl-carrier protein] (R01626, EC 2.3.1.39). Catalysed by [acyl-carrier-protein] S-malonyltransferase: SAMIE_1004360.
3. From the substrate of step 1: Acetyl-CoA => Acetyl-[acyl-carrier protein]. Reaction R01624. No gene is listed for this step.
4. Acetyl-[acyl-carrier protein] + Malonyl-[acyl-carrier protein] => Acetoacetyl-[acp]. Reaction R04355 (SAMIE_1004390), as in step 1 of reaction sequence 1.
  Alternative to steps 3-4: Acetyl-CoA + Malonyl-[acyl-carrier protein] => Acetoacetyl-[acp]. Acetyl-CoA + Malonyl-[acyl-carrier protein] <=> Acetoacetyl-[acp] + CoA + CO2 (R10707, EC 2.3.1.180). Catalysed by 3-oxoacyl-[acyl-carrier-protein] synthase III: SAMIE_1027400.

Further reactions
  Hexadecanoic acid => Palmitoyl-CoA. ATP + Hexadecanoic acid + CoA <=> AMP + Palmitoyl-CoA + Diphosphate (R01280, EC 6.2.1.3). Catalysed by long-chain-fatty-acid---CoA ligase: SAMIE_1016820, SAMIE_1027640, SAMIE_1031370, SAMIE_1031480.
  Hexadecanoyl-[acp] => 3-Oxostearoyl-[acp]. Hexadecanoyl-[acp] + Malonyl-[acyl-carrier protein] <=> 3-Oxostearoyl-[acp] + Acyl-carrier protein + CO2 (R07762, EC 2.3.1.179). Catalysed by 3-oxoacyl-[acyl-carrier-protein] synthase II: SAMIE_1004390.
  3-Oxostearoyl-[acp] => (3R)-3-Hydroxyoctadecanoyl-[acyl-carrier protein]. 3-Oxostearoyl-[acp] + NADPH + H+ <=> (3R)-3-Hydroxyoctadecanoyl-[acyl-carrier protein] + NADP+ (R07763, EC 1.1.1.100). Catalysed by 3-oxoacyl-[acyl-carrier protein] reductase: SAMIE_1004370, SAMIE_1004500, SAMIE_1017100, SAMIE_1018970, SAMIE_1031520.
  (3R)-3-Hydroxyoctadecanoyl-[acyl-carrier protein] => (2E)-Octadecenoyl-[acp]. (3R)-3-Hydroxyoctadecanoyl-[acyl-carrier protein] <=> (2E)-Octadecenoyl-[acp] + H2O (R07764, EC 2.3.1.-, 4.2.1.-). Catalysed by 3-hydroxyacyl-[acyl-carrier-protein] dehydratase: SAMIE_1009610.
  (2E)-Octadecenoyl-[acp] => Octadecanoyl-[acyl-carrier protein]. (2E)-Octadecenoyl-[acp] + NADH + H+ <=> Octadecanoyl-[acyl-carrier protein] + NAD+ (R07765, EC 1.3.1.9). Catalysed by enoyl-[acyl-carrier protein] reductase I: SAMIE_1001360, SAMIE_1035790, SAMIE_3001030; enoyl-[acyl-carrier protein] reductase II: SAMIE_1022010.

Name of this pathway: Fatty acid metabolism - Sphingobium amiense
KEGG pathway sami01212
Class: Pathway map

Modules complete in this genome
  beta-Oxidation, acyl-CoA synthesis (M00086)
  Fatty acid biosynthesis, initiation (M00082)
  Fatty acid biosynthesis, elongation (M00083)
  beta-Oxidation (M00087)
